Peptidoglycan biosynthesis in Laribacter hongkongensis (strain HLHK9)
Subsystem of Path2Models BMID000000141110, a genome-scale metabolic model of Laribacter hongkongensis (strain HLHK9). It holds 14 reactions and 20 genes.
The model assigns no subsystems; reactions are grouped by the KEGG pathway of their KEGG reaction, so a group may be only a fragment of its pathway. Arrows are two-way because the pipeline did not curate directions.

1. UDP-N-acetylmuramoyl-L-alanyl-D-glutamyl-meso-2,6-diaminoheptanedioate:D-alanyl-D-alanine ligase(ADP-forming), EC 6.3.2.10, 6.3.2.15
   H(+) + UDP-N-acetylmuramoyl-L-alanyl-D-glutamyl-6-carboxy-L-lysyl-D-alanyl-D-alanine + ADP + phosphate ⇌ UDP-N-acetylmuramoyl-L-alanyl-D-gamma-glutamyl-meso-2,6-diaminoheptanedioate(4-) + ATP + D-alanyl-D-alanine  (intracellular)
   Genes: LHK_03060 or MetaCyc_GHO5_3120_MONOMER

2. D-alanine:D-alanine ligase (ADP-forming), EC 6.3.2.4
   H(+) + D-alanyl-D-alanine + ADP + phosphate ⇌ 2 D-alanine zwitterion + ATP  (intracellular)
   Genes: LHK_03053 or MetaCyc_GHO5_3113_MONOMER

3. UDP-N-acetylmuramoyl-L-alanyl-D-glutamyl-L-lysine:alanyl-D-alanine ligase (ADP-forming), EC 6.3.2.10
   H(+) + ADP + UDP-N-acetyl-alpha-D-muramoyl-L-alanyl-gamma-D-glutamyl-L-lysyl-D-alanyl-D-alanine + phosphate ⇌ ATP + D-alanyl-D-alanine + UDP-N-acetylmuramoyl-L-alanyl-D-gamma-glutamyl-L-lysine(3-)  (intracellular)
   Genes: LHK_03060

4. UDP-N-acetylmuramoyl-L-alanyl-D-glutamate:(L)-meso-2,6-diaminoheptanedioate gamma-ligase (ADP-forming), EC 6.3.2.13
   H(+) + UDP-N-acetylmuramoyl-L-alanyl-D-gamma-glutamyl-meso-2,6-diaminoheptanedioate(4-) + ADP + phosphate ⇌ ATP + meso-2,6-diaminopimelic acid dizwitterion + UDP-N-acetylmuramoyl-L-alanyl-D-glutamate(4-)  (intracellular)
   Genes: LHK_03061 or MetaCyc_GHO5_3121_MONOMER

5. UDP-N-acetylmuramoyl-L-alanine:D-glutamate ligase(ADP-forming), EC 6.3.2.9
   H(+) + ADP + phosphate + UDP-N-acetylmuramoyl-L-alanyl-D-glutamate(4-) ⇌ UDP-N-acetylmuramoyl-L-alaninate(3-) + ATP + D-glutamate  (intracellular)
   Genes: LHK_03058 or MetaCyc_GHO5_3118_MONOMER

6. UDP-N-acetylmuramate:L-alanine ligase (ADP-forming), EC 6.3.2.8
   H(+) + UDP-N-acetylmuramoyl-L-alaninate(3-) + ADP + phosphate ⇌ ATP + L-alanine zwitterion + UDP-N-acetyl-alpha-D-muramate  (intracellular)
   Genes: LHK_03054 or MetaCyc_GHO5_3114_MONOMER

7. UDP-N-acetylmuramate:NADP+ oxidoreductase, EC 1.1.1.158
   H(+) + NADH(2-) + UDP-N-acetyl-3-O-(1-carboxylatovinyl)-alpha-D-glucosamine ⇌ UDP-N-acetyl-alpha-D-muramate + NAD(+)  (intracellular)
   Genes: LHK_02534

8. UDP-N-acetylmuramate:NADP+ oxidoreductase, EC 1.1.1.158
   H(+) + UDP-N-acetyl-3-O-(1-carboxylatovinyl)-alpha-D-glucosamine + NADPH ⇌ NADP(+) + UDP-N-acetyl-alpha-D-muramate  (intracellular)
   Genes: LHK_02534 or MetaCyc_GHO5_2569_MONOMER

9. undecaprenyl-diphosphate phosphohydrolase, EC 3.6.1.27
   H2O + Undecaprenyl diphosphate ⇌ H(+) + ditrans,octacis-undecaprenyl phosphate + phosphate  (intracellular)
   Genes: LHK_02940 or MetaCyc_GHO5_2995_MONOMER

10. UDPMurAc(oyl-L-Ala-D-gamma-Glu-L-Lys-D-Ala-D-Ala):undecaprenyl-phosphate phospho-N-acetylmuramoyl-pentapeptide-transferase, EC 2.7.8.13
   undecaprenyldiphosphonato-N-acetylmuramoyl-L-alanyl-D-gamma-glutamyl-L-lysyl-D-alanyl-D-alanine + UMP(2-) ⇌ UDP-N-acetyl-alpha-D-muramoyl-L-alanyl-gamma-D-glutamyl-L-lysyl-D-alanyl-D-alanine + ditrans,octacis-undecaprenyl phosphate  (intracellular)
   Genes: LHK_03059

11. UDP-N-acetylmuramoyl-L-alanyl-gamma-D-glutamyl-meso-2,6-diaminopimeloyl-D-alanyl-D-alanine:undecaprenyl-phosphate phospho-N-acetylmuramoyl-pentapeptide-transferase, EC 2.7.8.13
   UDP-N-acetylmuramoyl-L-alanyl-D-glutamyl-6-carboxy-L-lysyl-D-alanyl-D-alanine + ditrans,octacis-undecaprenyl phosphate ⇌ N-acetylmuramoyl-L-alanyl-D-glutamyl-meso-2,6-diaminopimelyl-D-alanyl-D-alanine-diphosphoundecaprenol + UMP(2-)  (intracellular)
   Genes: LHK_03059 or MetaCyc_GHO5_3119_MONOMER

12. UDP-N-acetyl-D-glucosamine:undecaprenyl-diphospho-N-acetylmuramoyl-L-alanyl-gamma-D-glutamyl-meso-2,6-diaminopimeloyl-D-alanyl-D-alanine 4-beta-N-acetylglucosaminlytransferase, EC 2.4.1.227
   H(+) + N-acetylmuramoyl-L-alanyl-D-glutamyl-meso-2,6-diaminopimelyl-D-alanyl-D-alanine-diphosphoundecaprenyl-N-acetylglucosamine + UDP ⇌ N-acetylmuramoyl-L-alanyl-D-glutamyl-meso-2,6-diaminopimelyl-D-alanyl-D-alanine-diphosphoundecaprenol + UDP-N-acetyl-alpha-D-glucosamine(2-)  (intracellular)
   Genes: LHK_03055 or MetaCyc_GHO5_3115_MONOMER

13. Phosphoenolpyruvate:UDP-N-acetyl-D-glucosamine 1-carboxyvinyl-transferase, EC 2.5.1.7
   UDP-N-acetyl-alpha-D-glucosamine(2-) + phosphoenolpyruvate ⇌ UDP-N-acetyl-3-O-(1-carboxylatovinyl)-alpha-D-glucosamine + phosphate  (intracellular)
   Genes: LHK_02549 or MetaCyc_GHO5_2588_MONOMER

14. UDP-N-acetyl-D-glucosamine:N-acetyl-alpha-D-muramyl(oyl-L-Ala-gamma-D-Glu-L-Lys-D-Ala-D-Ala)-diphosphoundecaprenol 4-beta-N-acetylglucosaminlytransferase, EC 2.4.1.227
   H(+) + undecaprenyldiphosphonato-N-acetyl-(N-acetylglucosaminyl)muramoyl-L-alanyl-gamma-D-glutamyl-L-lysyl-D-alanyl-D-alanine + UDP ⇌ undecaprenyldiphosphonato-N-acetylmuramoyl-L-alanyl-D-gamma-glutamyl-L-lysyl-D-alanyl-D-alanine + UDP-N-acetyl-alpha-D-glucosamine(2-)  (intracellular)
   Genes: LHK_03055 or MetaCyc_GHO5_3115_MONOMER

Genes: LHK_03060, MetaCyc_GHO5_3120_MONOMER, LHK_03061, MetaCyc_GHO5_3121_MONOMER, LHK_03054, MetaCyc_GHO5_3114_MONOMER, LHK_03058, MetaCyc_GHO5_3118_MONOMER, LHK_03053, MetaCyc_GHO5_3113_MONOMER, LHK_02549, MetaCyc_GHO5_2588_MONOMER, LHK_02534, MetaCyc_GHO5_2569_MONOMER, LHK_02940, MetaCyc_GHO5_2995_MONOMER, LHK_03055, MetaCyc_GHO5_3115_MONOMER, LHK_03059, MetaCyc_GHO5_3119_MONOMER